# De Novo Triacylglycerol Biosynthesis TG(18:2(9Z,12Z)/16:1(9Z)/18:3(9Z,12Z,15Z)) (SMP0156709)

Organism: Bos taurus
Category: Metabolite Pathway / Metabolic
Propagated by homology from SMP0024220

## Reactions among these elements
1. Dihydroxyacetone phosphate + NADH => Glycerol 3-phosphate + NAD; catalysed by Glycerol-3-phosphate dehydrogenase [NAD(+)], cytoplasmic (GPD1)
2. Linoleoyl-CoA + Glycerol 3-phosphate => Coenzyme A + LysoPA(18:2(9Z,12Z)/0:0); catalysed by Glycerol-3-phosphate acyltransferase (GNPAT), glycerol-3-phosphate acyltransferase
3. LysoPA(18:2(9Z,12Z)/0:0) + Palmitoleyl-CoA => Coenzyme A + PA(18:2(9Z,12Z)/16:1(9Z)); catalysed by 1-Acyl-sn-glycerol-3-phosphate acyltransferase
4. PA(18:2(9Z,12Z)/16:1(9Z)) + Water => DG(18:2(9Z,12Z)/16:1(9Z)/0:0) + Phosphate; catalysed by Phosphatidate phosphatase
5. DG(18:2(9Z,12Z)/16:1(9Z)/0:0) + α-Linolenoyl-CoA => TG(18:2(9Z,12Z)/16:1(9Z)/18:3(9Z,12Z,15Z)) + Coenzyme A; catalysed by Diacylglycerol O-acyltransferase

## Proteins
Glycerol-3-phosphate dehydrogenase [NAD(+)], cytoplasmic (GPD1, Q5EA88)

## Metabolites
Coenzyme A; DG(18:2(9Z,12Z)/16:1(9Z)/0:0); Dihydroxyacetone phosphate; Glycerol 3-phosphate; Hydrogen Ion; Linoleoyl-CoA; LysoPA(18:2(9Z,12Z)/0:0); NAD; NADH; PA(18:2(9Z,12Z)/16:1(9Z)); Palmitoleyl-CoA; Phosphate; TG(18:2(9Z,12Z)/16:1(9Z)/18:3(9Z,12Z,15Z)); Water; α-Linolenoyl-CoA

## Summary
A triglyceride (TG, triacylglycerol, TAG, or triacylglyceride) is an ester derived from glycerol and three fatty acids. Triglycerides are the main constituents of body fat in humans and other animals, as well as vegetable fat. They are also present in the blood to enable the bidirectional transference of adipose fat and blood glucose from the liver, and are a major component of human skin oils. (Wikipedia) De novo biosynthesis of triglycerides is also known as the phosphatidic acid pathway, and it is mainly associated with the liver and adipose tissue. All membrane-localized enzymes are coloured dark green in the image. First, dihydroxyacetone phosphate (or glycerone phosphate) from glycolysis is used by the cytosolic enzyme glycerol-3-phosphate dehydrogenase [NAD(+)] to synthesize sn-glycerol 3-phosphate. Second, the mitochondrial outer membrane enzyme glycerol-3-phosphate acyltransferase esterifies an acyl-group to the sn-1 position of sn-glycerol 3-phosphate to form 1-acyl-sn-glycerol 3-phosphate (lysophosphatidic acid or LPA). The next three steps are localized to the endoplasmic reticulum membrane. The enzyme 1-acyl-sn-glycerol-3-phosphate acyltransferase converts LPA into phosphatidic acid (1,2-diacyl-sn-glycerol 3-phosphate) by esterifying an acyl-group to the sn-2 position of the glycerol backbone. Next, magnesium-dependent phosphatidate phosphatase catalyzes the conversion of phosphatidic acid into diacylglycerol. Last, the enzyme diacylglycerol O-acyltransferase synthesizes triacylglycerol from diacylglycerol and a fatty acyl-CoA.

## References
PMID 16305752, PMID 16276094, PMID 11860120, PMID 19393038, PMID 11827942, PMID 12077321